One subsystem of Gut microbiome atlas model msp_0720, a genome-scale metabolic model of [Clostridium] sp. CAG:1024 (metagenomic species pangenome msp_0720): 5 reactions.
The model file names no subsystems; reactions are grouped by the subsystem or pathway that their identifiers have in BiGG, VMH, KEGG or MetaCyc, so a group may be only a fragment of its pathway.

1. chorismate:L-glutamine aminotransferase, EC 2.6.1.85
   L-Glutamine + Chorismate → L-Glutamate + ADC  (cytosol)

2. Tetrahydrofolate:L-glutamate gamma-ligase (ADP-forming), EC 6.3.2.17
   ATP + L-Glutamate + Tetrahydrofolate → ADP + Phosphate + H+ + THF-L-glutamate  (cytosol)

3. 7,8-dihydropteroate:L-glutamate ligase (ADP-forming), EC 6.3.2.12, 6.3.2.17
   ATP + L-Glutamate + Dihydropteroate → ADP + Phosphate + H+ + Dihydrofolate  (cytosol)

4. 2-Amino-4-hydroxy-6-(erythro-1,2,3-trihydroxypropyl), EC 4.2.3.12
   7,8-Dihydroneopterin 3'-triphosphate ⇌ H+ + Triphosphate + 6-Pyruvoyltetrahydropterin  (cytosol)

5. 2-Amino-4-hydroxy-6-(erythro-1,2,3-trihydroxypropyl), EC 3.1.3.1
   3 H2O + 7,8-Dihydroneopterin 3'-triphosphate → 3 Phosphate + 3 H+ + Dihydroneopterin  (cytosol)

Subsystem: Folate biosynthesis